# Amino sugar and nucleotide sugar metabolism - Massilia sp. NR 4-1
KEGG pathway mnr00520
Organism: Massilia sp. NR 4-1 (Prokaryotes > Bacteria > Betaproteobacteria > Massilia)
The steps and any description are KEGG's general ones. This genome's genes are matched to them by orthology.
Class: Metabolism > Glycan biosynthesis and metabolism

[UDP-MurNAc biosynthesis, Fru-6P => UDP-MurNAc (module M00995, complete in this genome)]
(1) D-Fructose 6-phosphate => D-Glucosamine 6-phosphate. L-Glutamine + D-Fructose 6-phosphate <=> L-Glutamate + D-Glucosamine 6-phosphate (R00768, EC 2.6.1.16). Catalysed by glutamine---fructose-6-phosphate transaminase (isomerizing): ACZ75_12395, ACZ75_19110.
(2) D-Glucosamine 6-phosphate <=> alpha-D-Glucosamine 1-phosphate. alpha-D-Glucosamine 1-phosphate <=> D-Glucosamine 6-phosphate (R02060, EC 5.4.2.10). Catalysed by phosphoglucosamine mutase: glmM (ACZ75_09225).
(3) alpha-D-Glucosamine 1-phosphate => N-Acetyl-alpha-D-glucosamine 1-phosphate. Acetyl-CoA + alpha-D-Glucosamine 1-phosphate <=> CoA + N-Acetyl-alpha-D-glucosamine 1-phosphate (R05332, EC 2.3.1.157). Catalysed by bifunctional UDP-N-acetylglucosamine pyrophosphorylase / glucosamine-1-phosphate N-acetyltransferase: glmU (ACZ75_19055).
(4) N-Acetyl-alpha-D-glucosamine 1-phosphate => UDP-N-acetyl-alpha-D-glucosamine. UTP + N-Acetyl-alpha-D-glucosamine 1-phosphate <=> Diphosphate + UDP-N-acetyl-alpha-D-glucosamine (R00416, EC 2.7.7.23). Catalysed by bifunctional UDP-N-acetylglucosamine pyrophosphorylase / glucosamine-1-phosphate N-acetyltransferase: glmU.
(5) UDP-N-acetyl-alpha-D-glucosamine => UDP-N-acetyl-3-(1-carboxyvinyl)-D-glucosamine. Phosphoenolpyruvate + UDP-N-acetyl-alpha-D-glucosamine <=> UDP-N-acetyl-3-(1-carboxyvinyl)-D-glucosamine + Orthophosphate (R00660, EC 2.5.1.7). Catalysed by UDP-N-acetylglucosamine 1-carboxyvinyltransferase: ACZ75_19835.
(6) UDP-N-acetyl-3-(1-carboxyvinyl)-D-glucosamine => UDP-N-acetylmuramate. UDP-N-acetylmuramate + NAD+ <=> UDP-N-acetyl-3-(1-carboxyvinyl)-D-glucosamine + NADH + H+ (R03191, EC 1.3.1.98). Catalysed by UDP-N-acetylmuramate dehydrogenase: ACZ75_11250. Alternatively: UDP-N-acetylmuramate + NADP+ <=> UDP-N-acetyl-3-(1-carboxyvinyl)-D-glucosamine + NADPH + H+ (R03192, EC 1.3.1.98). Catalysed by UDP-N-acetylmuramate dehydrogenase: ACZ75_11250.

[UDP-MurNAc biosynthesis, anhMurNAc => UDP-MurNAc (module M00996, complete in this genome)]
(1) 1,6-Anhydro-N-acetyl-beta-muramate => N-Acetylmuramic acid 6-phosphate. ATP + 1,6-Anhydro-N-acetyl-beta-muramate + H2O <=> ADP + N-Acetylmuramic acid 6-phosphate (R12755, EC 2.7.1.170). Catalysed by anhydro-N-acetylmuramic acid kinase: ACZ75_14770.
(2) N-Acetylmuramic acid 6-phosphate => N-Acetylmuramate. N-Acetylmuramic acid 6-phosphate + H2O <=> N-Acetylmuramate + Orthophosphate (R11785, EC 3.1.3.105). Catalysed by N-acetyl-D-muramate 6-phosphate phosphatase: ACZ75_12120.
(3) N-Acetylmuramate => N-Acetylmuramic acid alpha-1-phosphate. N-Acetylmuramate + ATP <=> N-Acetylmuramic acid alpha-1-phosphate + ADP (R11024, EC 2.7.1.221). Catalysed by N-acetylmuramate 1-kinase: ACZ75_21410.
(4) N-Acetylmuramic acid alpha-1-phosphate => UDP-N-acetylmuramate. N-Acetylmuramic acid alpha-1-phosphate + UTP <=> UDP-N-acetylmuramate + Diphosphate (R11025, EC 2.7.7.99). Catalysed by N-acetyl-alpha-D-muramate 1-phosphate uridylyltransferase: ACZ75_21405.

[UDP-Glc biosynthesis, Glc => UDP-Glc (module M00549, complete in this genome)]
(1) alpha-D-Glucose => alpha-D-Glucose 6-phosphate. ATP + alpha-D-Glucose <=> ADP + alpha-D-Glucose 6-phosphate (R01786, EC 2.7.1.2). Catalysed by glucokinase: ACZ75_24340, ACZ75_13120.
(2) alpha-D-Glucose 6-phosphate <=> D-Glucose 1-phosphate. D-Glucose 1-phosphate <=> alpha-D-Glucose 6-phosphate (R00959, EC 5.4.2.2). Catalysed by phosphoglucomutase: ACZ75_24285; phosphomannomutase / phosphoglucomutase: ACZ75_23170.
(3) D-Glucose 1-phosphate <=> UDP-glucose. UTP + D-Glucose 1-phosphate <=> Diphosphate + UDP-glucose (R00289, EC 2.7.7.9). Catalysed by UTP--glucose-1-phosphate uridylyltransferase: ACZ75_03470; UTP---glucose-1-phosphate uridylyltransferase: ACZ75_11665.

[GDP-D-Rha4N biosynthesis, Fru-6P => GDP-D-Rha4N (module M01006, complete in this genome)]
(1) D-Fructose 6-phosphate <=> D-Mannose 6-phosphate. D-Mannose 6-phosphate <=> D-Fructose 6-phosphate (R00772, EC 5.3.1.8). Catalysed by mannose-1-phosphate guanylyltransferase / mannose-6-phosphate isomerase: ACZ75_11660.
(2) D-Mannose 6-phosphate <=> D-Mannose 1-phosphate (R01818, EC 5.4.2.8). Catalysed by phosphomannomutase / phosphoglucomutase: ACZ75_23170.
(3) D-Mannose 1-phosphate <=> GDP-mannose. GTP + D-Mannose 1-phosphate <=> Diphosphate + GDP-mannose (R00885, EC 2.7.7.13). Catalysed by mannose-1-phosphate guanylyltransferase: ACZ75_11665; mannose-1-phosphate guanylyltransferase / mannose-6-phosphate isomerase: ACZ75_11660.
(4) GDP-mannose => GDP-4-dehydro-6-deoxy-D-mannose. GDP-mannose <=> GDP-4-dehydro-6-deoxy-D-mannose + H2O (R00888, EC 4.2.1.47). Catalysed by GDPmannose 4,6-dehydratase: ACZ75_22245.
(5) GDP-4-dehydro-6-deoxy-D-mannose => GDP-4-amino-4,6-dideoxy-alpha-D-mannose. GDP-4-amino-4,6-dideoxy-alpha-D-mannose + 2-Oxoglutarate <=> GDP-4-dehydro-6-deoxy-D-mannose + L-Glutamate (R10460, EC 2.6.1.102). Catalysed by perosamine synthetase: ACZ75_18130.

[Further reactions]
- UDP-glucose <=> UDP-alpha-D-galactose (R00291, EC 5.1.3.2). Catalysed by UDP-glucose 4-epimerase: ACZ75_11670.
- UDP-N-acetyl-alpha-D-glucosamine <=> UDP-N-acetyl-D-galactosamine (R00418, EC 5.1.3.7). Catalysed by UDP-N-acetylglucosamine/UDP-N-acetyl-alpha-D-glucosaminouronate 4-epimerase: ACZ75_18185.
- UDP-N-acetyl-alpha-D-glucosamine <=> UDP-N-acetyl-D-mannosamine (R00420, EC 5.1.3.14). Catalysed by UDP-N-acetylglucosamine 2-epimerase (non-hydrolysing): ACZ75_18005.
- Chitin => N-Acetyl-D-glucosamine. Chitin + H2O <=> N-Acetyl-D-glucosamine + Chitin (R01206, EC 3.2.1.14). Catalysed by chitinase: ACZ75_08565, ACZ75_08575.
- N-Acetyl-D-glucosamine 6-phosphate => D-Glucosamine 6-phosphate. N-Acetyl-D-glucosamine 6-phosphate + H2O <=> D-Glucosamine 6-phosphate + Acetate (R02059, EC 3.5.1.25). Catalysed by N-acetylglucosamine-6-phosphate deacetylase: ACZ75_12390.
- N-Acetyl-D-glucosamine => N-Acetyl-alpha-D-glucosamine 1-phosphate. N-Acetyl-D-glucosamine + ATP <=> N-Acetyl-alpha-D-glucosamine 1-phosphate + ADP (R08968, EC 2.7.1.162, 2.7.1.-). Catalysed by N-acetylmuramate 1-kinase: ACZ75_21410.
- D-Glucosamine => D-Glucosamine 6-phosphate. ATP + D-Glucosamine <=> ADP + D-Glucosamine 6-phosphate (R01961, EC 2.7.1.8). Catalysed by glucosamine kinase: ACZ75_12380.
- Chitin => Chitobiose. Chitin + H2O <=> Chitobiose + Chitin (R02334, EC 3.2.1.14). Catalysed by chitinase: ACZ75_08565, ACZ75_08575.
- Chitobiose => N-Acetyl-D-glucosamine. Chitobiose + H2O <=> 2 N-Acetyl-D-glucosamine (R00022, EC 3.2.1.52). Catalysed by beta-N-acetylhexosaminidase: ACZ75_01995.
- N-Acetylmuramic acid 6-phosphate <=> N-Acetyl-D-glucosamine 6-phosphate. (R)-Lactate + N-Acetyl-D-glucosamine 6-phosphate <=> N-Acetylmuramic acid 6-phosphate + H2O (R08555, EC 4.2.1.126). Catalysed by N-acetylmuramic acid 6-phosphate etherase: ACZ75_19615.
- alpha-D-Glucose 6-phosphate <=> beta-D-Fructose 6-phosphate (R02740, EC 5.3.1.9). Catalysed by glucose-6-phosphate isomerase: ACZ75_25465.
- alpha-D-Glucose 6-phosphate <=> D-Fructose 6-phosphate (R13199, EC 5.3.1.9). Catalysed by glucose-6-phosphate isomerase: ACZ75_25465.
- D-Glucose 1-phosphate <=> CDP-glucose. CTP + D-Glucose 1-phosphate <=> Diphosphate + CDP-glucose (R00956, EC 2.7.7.33). Catalysed by glucose-1-phosphate cytidylyltransferase: ACZ75_20385.
- D-Mannose => D-Mannose 6-phosphate. Protein N(pi)-phospho-L-histidine + D-Mannose <=> Protein histidine + D-Mannose 6-phosphate (R02630, EC 2.7.1.191). Catalysed by mannose PTS system EIIA component: ACZ75_15085.
- GDP-mannose => GDP-D-mannuronate. GDP-mannose + H2O + 2 NAD+ <=> GDP-D-mannuronate + 2 NADH + 2 H+ (R00880, EC 1.1.1.132). Catalysed by GDP-mannose 6-dehydrogenase: ACZ75_11680.
- D-Fructose => D-Fructose 6-phosphate. ATP + D-Fructose <=> ADP + D-Fructose 6-phosphate (R00760, EC 2.7.1.4). Catalysed by fructokinase: ACZ75_21290.

[Other genes on the map]
- ACZ75_18190: GDP-mannose dehydrogenase [K02474; EC 1.1.1.136, 1.1.1.-]
- ACZ75_22250: GDP-6-deoxy-D-lyxo-4-hexulose reductase [K22252; EC 1.1.1.135]
- ACZ75_20380: CDP-glucose 4,6-dehydratase [K01709; EC 4.2.1.45]
- ACZ75_20375: lipopolysaccharide biosynthesis protein RfbH [K12452; EC 1.17.1.1]
- ACZ75_12660: CDP-6-deoxy-delta-3,4-glucoseen reductase [K00523; EC 1.17.1.1]

[Modules complete in this genome]
- UDP-Glc biosynthesis, Glc => UDP-Glc (M00549)
- UDP-GlcNAc biosynthesis, prokaryotes, Fru-6P => UDP-GlcNAc (M00909)
- UDP-MurNAc biosynthesis, Fru-6P => UDP-MurNAc (M00995)
- GDP-D-Rha4N biosynthesis, Fru-6P => GDP-D-Rha4N (M01006)
- UDP-MurNAc biosynthesis, anhMurNAc => UDP-MurNAc (M00996)
- GDP-Man biosynthesis, Fru-6P => GDP-Man (M01000)
